A KEGG organism pathway
Organism: Palleronia sp. THAF1 (Prokaryotes > Bacteria > Alphaproteobacteria > Palleronia)
Genes are placed on KEGG's reference pathway by orthology. The organism may not use every step.

[Reactions]
* 1-Hydroxymethylnaphthalene => 1-Naphthaldehyde. 1-Hydroxymethylnaphthalene + NAD+ <=> 1-Naphthaldehyde + NADH + H+ (R06917, EC 1.1.1.1). Catalysed by S-(hydroxymethyl)glutathione dehydrogenase / alcohol dehydrogenase: flhA1 (FIU81_15585).
* (2-Naphthyl)methanol => 2-Naphthaldehyde. (2-Naphthyl)methanol + NAD+ <=> 2-Naphthaldehyde + NADH + H+ (R06927, EC 1.1.1.1). Catalysed by S-(hydroxymethyl)glutathione dehydrogenase / alcohol dehydrogenase: flhA1.

This pathway is Naphthalene degradation - Palleronia sp. THAF1.
KEGG pathway maru00626
Class: Metabolism > Xenobiotics biodegradation and metabolism
